Ubiquinone and other terpenoid-quinone biosynthesis in Thermobispora bispora (strain ATCC 19993 / DSM 43833 / CBS 139.67 / JCM 10125 / NBRC 14880 / R51)
Subsystem of Path2Models BMID000000141770, a genome-scale metabolic model of Thermobispora bispora (strain ATCC 19993 / DSM 43833 / CBS 139.67 / JCM 10125 / NBRC 14880 / R51). It holds 19 reactions and 22 genes.
The model assigns no subsystems; reactions are grouped by the KEGG pathway of their KEGG reaction, so a group may be only a fragment of its pathway. Arrows are two-way because the pipeline did not curate directions.

reaction | equation | compartment | EC | gene rule | PMID
MNXR32993_i: 4-(2-carboxyphenyl)-4-oxobutanoyl-CoA dehydratase (cyclizing) | H2O + 1,4-dihydroxy-2-naphthoyl-CoA(4-) ⇌ H(+) + 4-(2'-carboxyphenyl)-4-oxobutyryl-CoA | intracellular | 4.1.3.36 | Tbis_1707 or MetaCyc_GHSI_1732_MONOMER | -
MNXR33936_i: O-Succinylbenzoate:CoA ligase (AMP-forming) | diphosphate(3-) + AMP + 4-(2'-carboxyphenyl)-4-oxobutyryl-CoA ⇌ CoA + 2-succinatobenzoate + ATP | intracellular | 6.2.1.26 | Tbis_1706 or MetaCyc_GHSI_2203_MONOMER | -
MNXR4945_i: (1R,6R)-6-hydroxy-2-succinylcyclohexa-2,4-diene-1-carboxylate hydrolyase (2-succinylbenzoate-forming) | 2-succinatobenzoate + H2O ⇌ (1R,6R)-2-(3-carboxylatopropanoyl)-6-hydroxycyclohexa-2,4-diene-1-carboxylate | intracellular | 4.2.1.113 | Tbis_2001 or Tbis_2170 or MetaCyc_GHSI_2203_MONOMER | -
MNXR57288_i: 2-succinyl-6-hydroxy-2,4-cyclohexadiene-1-carboxylate synthase | (1R,6R)-2-(3-carboxylatopropanoyl)-6-hydroxycyclohexa-2,4-diene-1-carboxylate + pyruvate ⇌ 2-succinyl-5-enolpyruvyl-6-hydroxy-3-cyclohexene-1-carboxylate | intracellular | 4.2.99.20 | MetaCyc_GHSI_1733_MONOMER | -
MNXR57284_i: 2-succinyl-5-enolpyruvyl-6-hydroxy-3-cyclohexene-1-carboxylate synthase | H(+) + 2-oxoglutarate + isochorismate(2-) ⇌ CO(2) + 2-succinyl-5-enolpyruvyl-6-hydroxy-3-cyclohexene-1-carboxylate | intracellular | 2.2.1.9 | Tbis_1708 or MetaCyc_GHSI_1733_MONOMER | -
MNXR120_i: 4-Hydroxyphenylpyruvate:oxygen oxidoreductase (hydroxylating,decarboxylating) | CO(2) + homogentisate ⇌ 3-(4-hydroxyphenyl)pyruvate + dioxygen | intracellular | 1.13.11.27 | Tbis_3108 or MetaCyc_GHSI_3158_MONOMER | -
MNXR32524_i: L-tyrosine:2-oxoglutarate aminotransferase | 2-oxoglutarate + L-tyrosine zwitterion ⇌ 3-(4-hydroxyphenyl)pyruvate + L-glutamate | intracellular | 2.6.1.1, 2.6.1.5, 2.6.1.57, 2.6.1.9 | Tbis_2568 or Tbis_0166 or Tbis_1435 or MetaCyc_GHSI_3647_MONOMER | -
MNXR15867_i: R04987 | 3-(all-trans-octaprenyl)benzene-1,2-diol + H2O + NADP(+) ⇌ H(+) + 2-octaprenylphenol + dioxygen + NADPH | intracellular | 1.14.13.- | MetaCyc_GHSI_1379_MONOMER | -
MNXR3978_i: 3-octaprenyl-4-hydroxybenzoate carboxy-lyase | H(+) + 4-hydroxy-3-octaprenylbenzoate ⇌ CO(2) + 2-octaprenylphenol | intracellular | 4.1.1.- | - | -
MNXR59899_i: all-trans-polyprenyl diphosphate:1,4-dihydroxy-2-naphthoate polyprenyltransferase | 1,4-dihydroxy-2-naphthoate + all-trans-Octaprenyl diphosphate ⇌ diphosphate(3-) + CO(2) + 2-Demethylmenaquinone | intracellular | 2.5.1.74 | Tbis_1071 | -
MNXR59755_i: S-adenosyl-L-methione:demethylmenaquinone methyltransferase | H(+) + S-adenosyl-L-homocysteine + Menaquinone ⇌ S-adenosyl-L-methionine + 2-Demethylmenaquinone | intracellular | 2.1.1.163 | Tbis_0278 | -
MNXR60302_i: R06859 | H(+) + Phylloquinone + S-adenosyl-L-homocysteine ⇌ S-adenosyl-L-methionine + demethylphylloquinone | intracellular | 2.1.1.163 | Tbis_0278 | -
MNXR60301_i: R06858 | 1,4-dihydroxy-2-naphthoate + Phytyl diphosphate ⇌ diphosphate(3-) + CO(2) + demethylphylloquinone | intracellular | 2.5.1.- | Tbis_1071 | -
MNXR55621_i: all-trans-octaprenyl-diphosphate:4-hydroxybenzoate 3-octaprenyltransferase | 4-hydroxybenzoate + all-trans-Octaprenyl diphosphate ⇌ diphosphate(3-) + 4-hydroxy-3-octaprenylbenzoate | intracellular | 2.5.1.-, 2.5.1.39 | MetaCyc_GHSI_827_MONOMER or MetaCyc_GHSI_1798_MONOMER | -
MNXR60917_i: R08774 | S-adenosyl-L-homocysteine + 2-Polyprenyl-3-methyl-6-methoxy-1,4-benzoquinone ⇌ S-adenosyl-L-methionine + 2-Polyprenyl-6-methoxy-1,4-benzoquinone | intracellular | 2.1.1.201 | Tbis_0278 | -
MNXR56039_i: methyltransferase | H(+) + S-adenosyl-L-homocysteine + 2-Octaprenyl-3-methyl-6-methoxy-1,4-benzoquinone ⇌ S-adenosyl-L-methionine + 6-methoxy-2-octaprenyl-1,4-benzoquinone | intracellular | 2.1.1.163, 2.1.1.201 | Tbis_0278 | -
MNXR3953_i: S-adenosyl-L-methionine:3-(all-trans-octaprenyl)benzene-1,2-diol 2-O-methyltransferase | H(+) + 2-methoxy-6-(all-trans-octaprenyl)phenol + S-adenosyl-L-homocysteine ⇌ S-adenosyl-L-methionine + 3-(all-trans-octaprenyl)benzene-1,2-diol | intracellular | 2.1.1.222, 2.1.1.64 | MetaCyc_GHSI_2134_MONOMER | -
MNXR3070_i: chorismate hydroxymutase | chorismate(2-) ⇌ isochorismate(2-) | intracellular | 5.4.4.2, 5.4.99.6 | Tbis_1717 or MetaCyc_GHSI_1742_MONOMER | -
MNXR9109_i: 1,4-dihydroxy-2-naphthoyl-CoA hydrolase | H2O + 1,4-dihydroxy-2-naphthoyl-CoA(4-) ⇌ H(+) + CoA + 1,4-dihydroxy-2-naphthoate | intracellular | 3.1.2.28 | - | -

Genes: Tbis_1707, MetaCyc_GHSI_1732_MONOMER, Tbis_1706, MetaCyc_GHSI_2203_MONOMER, Tbis_2001, Tbis_2170, Tbis_1708, MetaCyc_GHSI_1733_MONOMER, Tbis_1717, MetaCyc_GHSI_1742_MONOMER, Tbis_3108, MetaCyc_GHSI_3158_MONOMER, Tbis_0278, Tbis_1071, Tbis_2568, Tbis_0166, Tbis_1435, MetaCyc_GHSI_3647_MONOMER, MetaCyc_GHSI_1379_MONOMER, MetaCyc_GHSI_2134_MONOMER, MetaCyc_GHSI_827_MONOMER, MetaCyc_GHSI_1798_MONOMER